One carbon pool by folate - Francisella tularensis subsp. tularensis TIGB03
KEGG pathway ftg00670
Organism: Francisella tularensis subsp. tularensis TIGB03 (Prokaryotes > Bacteria > other Gammaproteobacteria > Francisella)
Genes are placed on KEGG's reference pathway by orthology. The organism may not use every step.
Class: Metabolism > Metabolism of cofactors and vitamins

[C1-unit interconversion, prokaryotes (module M00140, partly present)]
(1) Tetrahydrofolate <=> 5,10-Methylenetetrahydrofolate. 5,10-Methylenetetrahydrofolate + Glycine + H2O <=> Tetrahydrofolate + L-Serine (R00945, EC 2.1.2.1). Catalysed by glycine hydroxymethyltransferase: glyA (FTU_1272).
(2) 5,10-Methylenetetrahydrofolate <=> 5,10-Methenyltetrahydrofolate. 5,10-Methylenetetrahydrofolate + NADP+ <=> 5,10-Methenyltetrahydrofolate + NADPH (R01220, EC 1.5.1.5). Catalysed by methylenetetrahydrofolate dehydrogenase (NADP+) / methenyltetrahydrofolate cyclohydrolase: folD (FTU_0931).
(3) 5,10-Methenyltetrahydrofolate <=> 10-Formyltetrahydrofolate. 5,10-Methenyltetrahydrofolate + H2O <=> 10-Formyltetrahydrofolate + H+ (R01655, EC 3.5.4.9). Catalysed by methylenetetrahydrofolate dehydrogenase (NADP+) / methenyltetrahydrofolate cyclohydrolase: folD.
(4) 10-Formyltetrahydrofolate <=> Tetrahydrofolate. Reaction R00943. No gene is listed for this step.

[Further reactions]
- L-Methionine => S-Adenosyl-L-methionine. Orthophosphate + Diphosphate + S-Adenosyl-L-methionine <=> ATP + L-Methionine + H2O (R00177, EC 2.5.1.6). Catalysed by S-adenosylmethionine synthetase: metK (FTU_0140).
- Tetrahydrofolate <=> 5,10-Methylenetetrahydrofolate. [Protein]-S8-aminomethyldihydrolipoyllysine + Tetrahydrofolate <=> Dihydrolipoylprotein + 5,10-Methylenetetrahydrofolate + Ammonia (R04125, EC 2.1.2.10). Catalysed by glycine cleavage system T protein (aminomethyltransferase): gcvT (FTU_0461).
- 5,10-Methylenetetrahydrofolate <=> Dihydrofolate. dUMP + 5,10-Methylenetetrahydrofolate <=> Dihydrofolate + dTMP (R02101, EC 2.1.1.45). Catalysed by thymidylate synthase: thyA (FTU_1261).
- Dihydrofolate <=> Tetrahydrofolate. Tetrahydrofolate + NAD+ <=> Dihydrofolate + NADH + H+ (R00936, EC 1.5.1.3). Catalysed by dihydrofolate reductase: folA1 (FTU_0291), folA2 (FTU_0374).
- Dihydrofolate <=> Tetrahydrofolate. Tetrahydrofolate + NADP+ <=> Dihydrofolate + NADPH + H+ (R00939, EC 1.5.1.3). Catalysed by dihydrofolate reductase: folA1, folA2.
- 5,10-Methenyltetrahydrofolate => Folinic acid. Folinic acid <=> 5,10-Methenyltetrahydrofolate + H2O (R02300, EC 2.1.2.10). Catalysed by glycine cleavage system T protein (aminomethyltransferase): gcvT.
- Folinic acid => 5,10-Methenyltetrahydrofolate. ATP + Folinic acid + H+ <=> ADP + Orthophosphate + 5,10-Methenyltetrahydrofolate (R02301, EC 6.3.3.2). Catalysed by 5-formyltetrahydrofolate cyclo-ligase: FTU_1252.
- 5,10-Methenyltetrahydrofolate => Tetrahydrofolate. 5'-Phosphoribosylglycinamide + 5,10-Methenyltetrahydrofolate + H2O <=> 5'-Phosphoribosyl-N-formylglycinamide + Tetrahydrofolate (R04326, EC 2.1.2.2). Catalysed by phosphoribosylglycinamide formyltransferase 1: purN (FTU_0934).
- 10-Formyltetrahydrofolate <=> Tetrahydrofolate. 10-Formyltetrahydrofolate + 5'-Phosphoribosylglycinamide <=> Tetrahydrofolate + 5'-Phosphoribosyl-N-formylglycinamide (R04325, EC 2.1.2.2). Catalysed by phosphoribosylglycinamide formyltransferase 1: purN.
- 10-Formyltetrahydrofolate <=> Tetrahydrofolate. 10-Formyltetrahydrofolate + 1-(5'-Phosphoribosyl)-5-amino-4-imidazolecarboxamide <=> Tetrahydrofolate + 1-(5'-Phosphoribosyl)-5-formamido-4-imidazolecarboxamide (R04560, EC 2.1.2.3). Catalysed by phosphoribosylaminoimidazolecarboxamide formyltransferase / IMP cyclohydrolase: purH (FTU_0190).
- Folate => Tetrahydrofolate. Tetrahydrofolate + 2 NAD+ <=> Folate + 2 NADH + 2 H+ (R00937, EC 1.5.1.3). Catalysed by dihydrofolate reductase: folA1, folA2.
- Folate => Tetrahydrofolate. Tetrahydrofolate + 2 NADP+ <=> Folate + 2 NADPH + 2 H+ (R00940, EC 1.5.1.3). Catalysed by dihydrofolate reductase: folA1, folA2.
- Folate <=> Dihydrofolate. Dihydrofolate + NAD+ <=> Folate + NADH + H+ (R02235, EC 1.5.1.3). Catalysed by dihydrofolate reductase: folA1, folA2.
- Folate <=> Dihydrofolate. Dihydrofolate + NADP+ <=> Folate + NADPH + H+ (R02236, EC 1.5.1.3). Catalysed by dihydrofolate reductase: folA1, folA2.

[Other genes on the map]
- gcvP1 (FTU_0463): Glycine dehydrogenase (decarboxylating) (glycine cleavage system P1 protein) [K00282; EC 1.4.4.2]
- gcvP2 (FTU_0464): Glycine dehydrogenase (decarboxylating) (glycine cleavage system P2 protein) [K00283; EC 1.4.4.2]
- lpd (FTU_1498): Dihydrolipoamide dehydrogenase [K00382; EC 1.8.1.4]
- gcvH1 (FTU_0462): glycine cleavage system H protein [K02437]
- gcvH2 (FTU_0852): glycine cleavage system H protein [K02437]

[Modules complete in this genome]
- Glycine cleavage system (M00621)
